Citric acid cycle in Enterococcus asini ATCC 700915
Subsystem of AGORA 1.03 Enterococcus asini ATCC 700915, a genome-scale metabolic model of Enterococcus asini ATCC 700915. It holds 13 reactions and 8 genes.

1. Aconitase, EC 4.2.1.3
   Citrate <-> Isocitrate  (cytosol)
   Genes: 1158606.3.peg.2019

2. aconitase (half-reaction B, Isocitrate hydro-lyase), EC 4.2.1.3
   cis-Aconitate + Water <-> Isocitrate  (cytosol)
   Genes: g.30358.CDS.85 and unknown gene

3. Isocitrate Dehydrogenase (NADP)
   Isocitrate + Nicotinamide adenine dinucleotide phosphate -> 2-Oxoglutarate + carbon dioxide + Nicotinamide adenine dinucleotide phosphate - reduced  (cytosol)
   Genes: 1158606.3.peg.2020

4. aconitase (half-reaction A, Citrate hydro-lyase), EC 4.2.1.3
   Citrate <-> cis-Aconitate + Water  (cytosol)
   Genes: unknown gene and g.30358.CDS.85

5. malic enzyme (NAD), EC 1.1.1.38, 1.1.1.39
   (S)-malate(2-) + Nicotinamide adenine dinucleotide -> carbon dioxide + Nicotinamide adenine dinucleotide - reduced + pyruvate  (cytosol)
   Genes: g.30358.CDS.631

6. Oxaloacetate synthase, reversible
   Citrate + Coenzyme A + proton <-> Acetyl-CoA + Water + Oxaloacetate  (cytosol)
   Genes: 1158606.3.peg.2018

7. ITP oxaloacetate carboxy lyase adding ITP phosphoenolpyruvate forming, irreversible
   ITP(3-) + Oxaloacetate -> carbon dioxide + IDP(3-) + Phosphoenolpyruvate  (cytosol)
   Genes: g.30358.CDS.45

8. phosphoenolpyruvate carboxykinase
   ATP + Oxaloacetate <-> ADP + carbon dioxide + Phosphoenolpyruvate  (cytosol)
   Genes: 1158606.3.peg.1937

9. fumarate reductase
   Fumarate + Menaquinol 8 -> Menaquinone 8 + Succinate  (cytosol)
   Genes: unknown genes and g.30358.CDS.2404 and unknown gene

10. succinate dehydrogenase, EC 1.3.5.1
   Flavin adenine dinucleotide oxidized + Succinate <-> Flavin adenine dinucleotide reduced + Fumarate  (cytosol)
   Genes: g.30358.CDS.2404

11. fumarate reductase, EC 1.3.99.1
   2-Demethylmenaquinol 8 + Fumarate -> 2-Demethylmenaquinone 8 + Succinate  (cytosol)
   Genes: g.30358.CDS.2404 and unknown genes

12. succinate dehydrogenase (irreversible)
   Ubiquinone-8 + Succinate -> Fumarate + Ubiquinol-8  (cytosol)
   Genes: unknown genes and g.30358.CDS.2404 and unknown gene

13. fumarate reductase
   Fumarate + Ubiquinol-8 -> Ubiquinone-8 + Succinate  (cytosol)

Genes: 1158606.3.peg.2019, g.30358.CDS.85, g.30358.CDS.2404, 1158606.3.peg.2020, g.30358.CDS.631, g.30358.CDS.45, 1158606.3.peg.2018, 1158606.3.peg.1937